De Novo Triacylglycerol Biosynthesis TG(i-24:0/16:0/i-18:0) (SMP0042619, PW043523)

Organism: Homo sapiens
Category: Metabolic

Description:
A triglyceride (TG, triacylglycerol, TAG, or triacylglyceride) is an ester derived from glycerol and three fatty acids. Triglycerides are the main constituents of body fat in humans and other animals, as well as vegetable fat. They are also present in the blood to enable the bidirectional transference of adipose fat and blood glucose from the liver, and are a major component of human skin oils. (Wikipedia) De novo biosynthesis of triglycerides is also known as the phosphatidic acid pathway, and it is mainly associated with the liver and adipose tissue. All membrane-localized enzymes are coloured dark green in the image. First, dihydroxyacetone phosphate (or glycerone phosphate) from glycolysis is used by the cytosolic enzyme glycerol-3-phosphate dehydrogenase [NAD(+)] to synthesize sn-glycerol 3-phosphate. Second, the mitochondrial outer membrane enzyme glycerol-3-phosphate acyltransferase esterifies an acyl-group to the sn-1 position of sn-glycerol 3-phosphate to form 1-acyl-sn-glycerol 3-phosphate (lysophosphatidic acid or LPA). The next three steps are localized to the endoplasmic reticulum membrane. The enzyme 1-acyl-sn-glycerol-3-phosphate acyltransferase converts LPA into phosphatidic acid (1,2-diacyl-sn-glycerol 3-phosphate) by esterifying an acyl-group to the sn-2 position of the glycerol backbone. Next, magnesium-dependent phosphatidate phosphatase catalyzes the conversion of phosphatidic acid into diacylglycerol. Last, the enzyme diacylglycerol O-acyltransferase synthesizes triacylglycerol from diacylglycerol and a fatty acyl-CoA.

Steps:
1. NADH + Dihydroxyacetone phosphate + Hydrogen Ion => NAD + Glycerol 3-phosphate; enzyme: Glycerol-3-phosphate dehydrogenase [NAD(+)], cytoplasmic (GPD1)
2. Isotetracosanoyl-CoA + Glycerol 3-phosphate => Coenzyme A + LPA(i-24:0/0:0); enzyme: Glycerol-3-phosphate acyltransferase 1, mitochondrial (GPAM)
3. Palmityl-CoA + LPA(i-24:0/0:0) => Coenzyme A + PA(i-24:0/16:0); enzyme: 1-acyl-sn-glycerol-3-phosphate acyltransferase alpha (AGPAT1)
4. PA(i-24:0/16:0) + Water => DG(i-24:0/16:0/0:0) + Phosphate; enzyme: Phosphatidate phosphatase LPIN1 (LPIN1)
5. Isooctadecanoyl-CoA + DG(i-24:0/16:0/0:0) => TG(i-24:0/16:0/i-18:0) + Coenzyme A; enzyme: Diacylglycerol O-acyltransferase 1 (DGAT1)

Linked pathways:
Glycolysis via Dihydroxyacetone phosphate

Proteins:
Glycerol-3-phosphate acyltransferase 1, mitochondrial (GPAM, Q9HCL2); Glycerol-3-phosphate dehydrogenase [NAD(+)], cytoplasmic (GPD1, P21695); 1-acyl-sn-glycerol-3-phosphate acyltransferase alpha (AGPAT1, Q99943); Diacylglycerol O-acyltransferase 1 (DGAT1, O75907); Phosphatidate phosphatase LPIN1 (LPIN1, Q14693)

Metabolites:
Coenzyme A; DG(i-24:0/16:0/0:0); Dihydroxyacetone phosphate; Glycerol 3-phosphate; Hydrogen Ion; Isooctadecanoyl-CoA; Isotetracosanoyl-CoA; LPA(i-24:0/0:0); NAD; NADH; PA(i-24:0/16:0); Palmityl-CoA; Phosphate; TG(i-24:0/16:0/i-18:0); Water

References:
PMID 18238778, PMID 21873652, PMID 16214399, PMID 8944226, PMID 24549054, PMID 7772607, PMID 14702039, PMID 17974005